Plasmodium vivax Sal-1_GCF_000002415.2.seed (wupeng1998/PEAR): Valine, leucine and isoleucine degradation
Organism: Plasmodium vivax
8 reactions and 1 gene.
The model file names no subsystems; reactions are grouped by the subsystem or pathway that their identifiers have in BiGG, VMH, KEGG or MetaCyc, so a group may be only a fragment of its pathway.

1. L-Valine:NAD+ oxidoreductase(deaminating), EC 1.4.1.-, 1.4.1.23, 1.4.1.9
   NADH + NH3 + H+ + 3-Methyl-2-oxobutanoate => H2O + NAD + L-Valine  (cytosol)

2. L-leucine:NAD+ oxidoreductase(deaminating), EC 1.4.1.9
   NADH + NH3 + H+ + 4MOP => H2O + NAD + L-Leucine  (cytosol)

3. rxn07431, EC 1.2.4.4
   Lipoamide + 2-Methyl-1-hydroxypropyl-TPP <=> TPP + S-(2-Methylpropionyl)-dihydrolipoamide  (cytosol)
   Genes: XP_001613218.1

4. rxn07434, EC 1.2.4.4
   TPP + H+ + 3MOP => CO2 + 2-Methyl-1-hydroxybutyl-TPP  (cytosol)
   Genes: XP_001613218.1

5. rxn07435, EC 1.2.4.4
   Lipoamide + 2-Methyl-1-hydroxybutyl-TPP <=> TPP + S-(2-Methylbutanoyl)-dihydrolipoamide-E  (cytosol)
   Genes: XP_001613218.1

6. rxn07433, EC 1.2.4.4
   Lipoamide + 3-Methyl-1-hydroxybutyl-TPP <=> TPP + S-(3-Methylbutanoyl)-dihydrolipoamide-E  (cytosol)
   Genes: XP_001613218.1

7. rxn07430, EC 1.2.4.4
   TPP + H+ + 3-Methyl-2-oxobutanoate => CO2 + 2-Methyl-1-hydroxypropyl-TPP  (cytosol)
   Genes: XP_001613218.1

8. rxn07432, EC 1.2.4.4
   TPP + H+ + 4MOP => CO2 + 3-Methyl-1-hydroxybutyl-TPP  (cytosol)
   Genes: XP_001613218.1